Cardiolipin Biosynthesis CL(16:0/18:0/22:5(4Z,7Z,10Z,13Z,16Z)/16:0) (SMP0092607, PW093628)

Organism: Rattus norvegicus
Category: Metabolite Pathway / Metabolic

Description
Cardiolipin (CL) is an important component of the inner mitochondrial membrane where it constitutes about 20% of the total lipid composition. It is essential for the optimal function of numerous enzymes that are involved in mitochondrial energy metabolism (Wikipedia). Cardiolipin biosynthesis occurs mainly in the mitochondria, but there also exists an alternative synthesis route for CDP-diacylglycerol that takes place in the endoplasmic reticulum. This second route may supplement this pathway. All membrane-localized enzymes are coloured dark green in the image. First, dihydroxyacetone phosphate (or glycerone phosphate) from glycolysis is used by the cytosolic enzyme glycerol-3-phosphate dehydrogenase [NAD(+)] to synthesize sn-glycerol 3-phosphate. Second, the mitochondrial outer membrane enzyme glycerol-3-phosphate acyltransferase esterifies an acyl-group to the sn-1 position of sn-glycerol 3-phosphate to form 1-acyl-sn-glycerol 3-phosphate (lysophosphatidic acid or LPA). Third, the enzyme 1-acyl-sn-glycerol-3-phosphate acyltransferase converts LPA into phosphatidic acid (PA or 1,2-diacyl-sn-glycerol 3-phosphate) by esterifying an acyl-group to the sn-2 position of the glycerol backbone. PA is then transferred to the inner mitochondrial membrane to continue cardiolipin synthesis. Fourth, magnesium-dependent phosphatidate cytidylyltransferase catalyzes the conversion of PA into CDP-diacylglycerol. Fifth, CDP-diacylglycerol--glycerol-3-phosphate 3-phosphatidyltransferase synthesizes phosphatidylglycerophosphate (PGP). Sixth, phosphatidylglycerophosphatase and protein-tyrosine phosphatase dephosphorylates PGP to form phosphatidylglycerol (PG). Last, cardiolipin synthase catalyzes the synthesis of cardiolipin by transferring a phosphatidyl group from a second CDP-diacylglycerol to PG. It requires a divalent metal cation cofactor.

Reactions
1. NADH + Dihydroxyacetone phosphate + Hydrogen Ion => NAD + Glycerol 3-phosphate; enzyme: Glycerol-3-phosphate dehydrogenase [NAD(+)], cytoplasmic (Gpd1l)
2. Palmityl-CoA + Glycerol 3-phosphate => Coenzyme A + LPA(16:0/0:0); enzyme: Glycerol-3-phosphate acyltransferase 2, mitochondrial (Gpat2)
3. Stearoyl-CoA + LPA(16:0/0:0) => Coenzyme A + PA(16:0/18:0); enzyme: 1-acylglycerol-3-phosphate O-acyltransferase 1
4. Transport: PA(16:0/18:0) [Mitochondrial Outer Membrane] => PA(16:0/18:0) [Mitochondrial Inner Membrane]
5. Cytidine triphosphate + PA(16:0/18:0) => CDP-DG(16:0/18:0) + Pyrophosphate; enzyme: Phosphatidate cytidylyltransferase (Cds2); EC 2.7.7.41
6. CDP-DG(16:0/18:0) + Glycerol 3-phosphate => Cytidine monophosphate + PGP(16:0/18:0); enzyme: CDP-diacylglycerol--glycerol-3-phosphate 3-phosphatidyltransferase (Pgs1); EC 2.7.8.5
7. Water + PGP(16:0/18:0) => PG(16:0/18:0) + Phosphate; enzyme: Phosphatidylglycerophosphatase and protein-tyrosine phosphatase 1 (Ptpmt1)
8. PG(16:0/18:0) + CDP-DG(22:5(4Z,7Z,10Z,13Z,16Z)/16:0) => Cytidine monophosphate + CL(16:0/18:0/22:5(4Z,7Z,10Z,13Z,16Z)/16:0); enzyme: Cardiolipin synthase (CMP-forming) (Crls1)

Linked pathways
Glycolysis via Dihydroxyacetone phosphate

Proteins
Phosphatidate cytidylyltransferase (Cds2, G3V8W2); Phosphatidylglycerophosphatase and protein-tyrosine phosphatase 1 (Ptpmt1, G3V7B6); CDP-diacylglycerol--glycerol-3-phosphate 3-phosphatidyltransferase (Pgs1, D4A5W8); Cardiolipin synthase (CMP-forming) (Crls1, Q5U2V5); Glycerol-3-phosphate dehydrogenase [NAD(+)] (Gpd1l, D3ZAP9); Glycerol-3-phosphate acyltransferase 2, mitochondrial (Gpat2, D3ZI76); 1-acylglycerol-3-phosphate O-acyltransferase 1

Metabolites
CDP-DG(16:0/18:0); CDP-DG(22:5(4Z,7Z,10Z,13Z,16Z)/16:0); CL(16:0/18:0/22:5(4Z,7Z,10Z,13Z,16Z)/16:0); Coenzyme A; Cytidine monophosphate; Cytidine triphosphate; Dihydroxyacetone phosphate; Glycerol 3-phosphate; Hydrogen Ion; LPA(16:0/0:0); NAD; NADH; PA(16:0/18:0); PG(16:0/18:0); PGP(16:0/18:0); Palmityl-CoA; Phosphate; Pyrophosphate; Stearoyl-CoA; Water

References
PMID 15057822, PMID 22673903, PMID 15489334, PMID 15632090